One subsystem of newmethylococcus (xinlia/BuildGEM), a genome-scale metabolic model of an organism or community that the file does not name: 55 reactions and 38 genes.

1. ATP:dIDP phosphotransferase, EC 2.7.4.6
   ATP + 2'-Deoxyinosine 5'-diphosphate => Adenosine 5'-diphosphate + 2'-Deoxyinosine 5'-triphosphate  (cytoplasm)
   Genes: MCA2886

2. 2'-Deoxyadenosine 5'-diphosphate:oxidized-thioredoxin 2'-oxidoreductase, EC 1.17.4.1
   Adenosine 5'-diphosphate + Reduced thioredoxin => H2O + Thioredoxin sulfide + 2'-Deoxyadenosine 5'-diphosphate  (cytoplasm)
   Genes: (MCA1634 or MCA2543) and MCA1637

3. dATP:pyruvate 2-O-phosphotransferase, EC 2.7.1.40
   pyruvic acid + dATP <=> Phosphoenolpyruvate + 2'-Deoxyadenosine 5'-diphosphate  (cytoplasm)
   Genes: MCA2597

4. dGTP:pyruvate 2-O-phosphotransferase, EC 2.7.1.40
   Phosphoenolpyruvate + 2'-Deoxyguanosine 5'-diphosphate => pyruvic acid + Deoxyguanosine triphosphate  (cytoplasm)
   Genes: MCA2597

5. GTP:pyruvate 2-O-phosphotransferase, EC 2.7.1.40
   pyruvic acid + Guanosine 5'-triphosphate <=> Guanosine diphosphate + Phosphoenolpyruvate  (cytoplasm)
   Genes: MCA2597

6. 2'-Deoxyguanosine 5'-diphosphate:oxidized-thioredoxin 2'-oxidoreductase, EC 1.17.4.1
   Guanosine diphosphate + Reduced thioredoxin => H2O + 2'-Deoxyguanosine 5'-diphosphate + Thioredoxin sulfide  (cytoplasm)
   Genes: (MCA1634 or MCA2543) and MCA1637

7. ATP:dGDP phosphotransferase, EC 2.7.4.6
   ATP + 2'-Deoxyguanosine 5'-diphosphate => Adenosine 5'-diphosphate + Deoxyguanosine triphosphate  (cytoplasm)
   Genes: MCA2886

8. IMP:L-aspartate ligase (GDP-forming), EC 6.3.4.4
   Guanosine 5'-triphosphate + L-Aspartic acid + 5'-IMP <=> Phosphoric acid + Guanosine diphosphate + Adenylosuccinic acid  (cytoplasm)
   Genes: MCA1978

9. guanosine 3'-diphosphate 5'-triphosphate 5'-phosphohydrolase, EC 3.6.1.11
   H2O + Guanosine 5'-triphosphate,3'-diphosphate <=> Phosphoric acid + Guanosine 5'-diphosphate,3'-diphosphate  (cytoplasm)
   Genes: MCA2123

10. 2'-deoxyadenosine 5'-monophosphate phosphohydrolase, EC 3.1.3.5, 3.1.3.89
   H2O + Deoxyadenosine monophosphate <=> Phosphoric acid + 2'-Deoxyadenosine  (cytoplasm)
   Genes: MCA0448 or MCA1322 or MCA2418 or MCA2982

11. 2'-deoxyguanosine 5'-monophosphate phosphohydrolase, EC 3.1.3.5, 3.1.3.89
   H2O + Deoxyguanosine monophosphate <=> Phosphoric acid + Deoxyguanosine  (cytoplasm)
   Genes: MCA0448 or MCA1322 or MCA2418 or MCA2982

12. guanosine-3',5'-bis(diphosphate) 3'-diphosphohydrolase, EC 3.1.7.2
   H2O + Guanosine 5'-diphosphate,3'-diphosphate <=> Diphosphoric acid + Guanosine diphosphate  (cytoplasm)
   Genes: MCA2023

13. 1-(5'-Phosphoribosyl)-5-amino-4-imidazolecarboxamide:pyrophosphate phosphoribosyltransferase, EC 2.4.2.7
   Diphosphoric acid + 5-Amino-1-(5-phospho-D-ribosyl)imidazole-4-carboxamide <=> 5-Phosphoribosyl 1-pyrophosphate + 5-Amino-4-imidazolecarboxyamide  (cytoplasm)
   Genes: MCA0816

14. XMP:pyrophosphate phosphoribosyltransferase, EC 2.4.2.8, 2.4.2.22
   Diphosphoric acid + (9-D-Ribosylxanthine)-5'-phosphate <=> 5-Phosphoribosyl 1-pyrophosphate + Xanthine  (cytoplasm)
   Genes: MCA1985

15. GMP:diphosphate 5-phospho-alpha-D-ribosyltransferase, EC 2.4.2.7, 2.4.2.8, 2.4.2.22
   Diphosphoric acid + Guanylic acid <=> 5-Phosphoribosyl 1-pyrophosphate + Guanine  (cytoplasm)
   Genes: MCA0816 or MCA1985

16. IMP:diphosphate phospho-D-ribosyltransferase, EC 2.4.2.8
   Diphosphoric acid + 5'-IMP <=> Hypoxanthine + 5-Phosphoribosyl 1-pyrophosphate  (cytoplasm)
   Genes: MCA1985

17. 5-phosphoribosylamine:diphosphate phospho-alpha-D-ribosyltransferase (glutamate-amidating), EC 2.4.2.14
   H2O + L-Glutamine + 5-Phosphoribosyl 1-pyrophosphate => Diphosphoric acid + L-Glutamic acid + 5-Phosphoribosylamine  (cytoplasm)
   Genes: MCA2489

18. GTP diphosphohydrolase (diphosphate-forming);, EC 3.6.1.8, 3.6.1.-
   H2O + Guanosine 5'-triphosphate <=> Diphosphoric acid + Guanylic acid  (cytoplasm)
   Genes: MCA0046

19. AMP:diphosphate phospho-D-ribosyltransferase, EC 2.4.2.7, 2.4.2.8
   Diphosphoric acid + Adenosine 5'-monophosphate <=> 5-Phosphoribosyl 1-pyrophosphate + 6-Aminopurine  (cytoplasm)
   Genes: MCA0816

20. guanosine 5'-monophosphate phosphohydrolase, EC 3.1.3.5
   H2O + Guanylic acid => Phosphoric acid + Guanosine  (cytoplasm)
   Genes: MCA0448 or MCA1322 or MCA2418 or MCA2982

21. ATP:GMP phosphotransferase, EC 2.7.4.8
   ATP + Guanylic acid => Adenosine 5'-diphosphate + Guanosine diphosphate  (cytoplasm)
   Genes: MCA2975

22. ATP:GDP phosphotransferase, EC 2.7.4.6
   ATP + Guanosine diphosphate => Adenosine 5'-diphosphate + Guanosine 5'-triphosphate  (cytoplasm)
   Genes: MCA2886

23. ATP:GTP 3'-diphosphotransferase, EC 2.7.6.5
   ATP + Guanosine 5'-triphosphate => Adenosine 5'-monophosphate + Guanosine 5'-triphosphate,3'-diphosphate  (cytoplasm)
   Genes: MCA1920

24. N6-(1,2-dicarboxyethyl)AMP AMP-lyase (fumarate-forming), EC 4.3.2.2
   Adenylosuccinic acid <=> trans-Butenedioic acid + Adenosine 5'-monophosphate  (cytoplasm)
   Genes: MCA1784

25. adenosine 5'-monophosphate phosphohydrolase, EC 3.1.3.5
   H2O + Adenosine 5'-monophosphate => Phosphoric acid + Adenosine  (cytoplasm)
   Genes: MCA0448 or MCA1322 or MCA2418 or MCA2982

26. ATP:adenosine 5'-phosphotransferase, EC 2.7.1.20
   ATP + Adenosine => Adenosine 5'-diphosphate + Adenosine 5'-monophosphate  (cytoplasm)
   Genes: MCA0047

27. ATP:AMP phosphotransferase, EC 2.7.4.3
   ATP + Adenosine 5'-monophosphate => 2 Adenosine 5'-diphosphate  (cytoplasm)
   Genes: MCA2066

28. 1-(5'-Phosphoribosyl)-5-amino-4-(N-succinocarboxamide)-imidazole AMP-lyase, EC 4.3.2.2
   1-(5'-Phosphoribosyl)-5-amino-4-(N-succinocarboxamide)-imidazole; <=> 5-Amino-1-(5-phospho-D-ribosyl)imidazole-4-carboxamide + trans-Butenedioic acid  (cytoplasm)
   Genes: MCA1784

29. 10-Formyltetrahydrofolate:5'-phosphoribosyl-5-amino-4-imidazolecarboxamide formyltransferase, EC 2.1.2.3
   10-Formyltetrahydrofolate + 5-Amino-1-(5-phospho-D-ribosyl)imidazole-4-carboxamide <=> 5-Formamido-1-(5-phospho-D-ribosyl)imidazole-4-carboxamide; + Tetrahydrofolate  (cytoplasm)
   Genes: MCA1747

30. IMP 1,2-hydrolase (decyclizing), EC 2.1.2.3
   H2O + 5'-IMP <=> 5-Formamido-1-(5-phospho-D-ribosyl)imidazole-4-carboxamide;  (cytoplasm)
   Genes: MCA1741

31. 5-Phospho-D-ribosylamine:glycine ligase (ADP-forming), EC 6.3.4.13
   ATP + Glycine + 5-Phosphoribosylamine => Adenosine 5'-diphosphate + Phosphoric acid + Glycinamide ribonucleotide  (cytoplasm)
   Genes: MCA0361

32. 10-Formyltetrahydrofolate:5'-phosphoribosylglycinamide formyltransferase, EC 2.1.2.2
   10-Formyltetrahydrofolate + Glycinamide ribonucleotide => Tetrahydrofolate + 5'-Phosphoribosyl-N-formylglycinamide  (cytoplasm)
   Genes: MCA2009

33. 5'-Phosphoribosylformylglycinamide:L-glutamine amido-ligase (ADP-forming), EC 6.3.5.3
   H2O + ATP + L-Glutamine + 5'-Phosphoribosyl-N-formylglycinamide => Adenosine 5'-diphosphate + Phosphoric acid + L-Glutamic acid + 2-(Formamido)-N1-(5-phospho-D-ribosyl)acetamidine  (cytoplasm)
   Genes: MCA0673

34. 2-(Formamido)-N1-(5-phosphoribosyl)acetamidine cyclo-ligase (ADP-forming), EC 6.3.3.1
   ATP + 2-(Formamido)-N1-(5-phospho-D-ribosyl)acetamidine => Adenosine 5'-diphosphate + Phosphoric acid + 5-Amino-1-(5-phospho-D-ribosyl)imidazole  (cytoplasm)
   Genes: MCA0373

35. 5-amino-1-(5-phospho-D-ribosyl)imidazole:carbon-dioxide ligase (ADP-forming), EC 6.3.4.18
   ATP + Bicarbonate + 5-Amino-1-(5-phospho-D-ribosyl)imidazole => Adenosine 5'-diphosphate + Phosphoric acid + 5-Carboxyamino-1-(5-phospho-D-ribosyl)imidazole  (cytoplasm)
   Genes: MCA2529

36. 5-carboxyamino-1-(5-phospho-D-ribosyl)imidazole carboxymutase, EC 5.4.99.18
   5-Carboxyamino-1-(5-phospho-D-ribosyl)imidazole <=> 5-Amino-1-(5-phospho-D-ribosyl)imidazole-4-carboxylate  (cytoplasm)
   Genes: MCA2530

37. 1-(5-Phosphoribosyl)-5-amino-4-carboxyimidazole:L-aspartate ligase (ADP-forming), EC 6.3.2.6
   ATP + L-Aspartic acid + 5-Amino-1-(5-phospho-D-ribosyl)imidazole-4-carboxylate => Adenosine 5'-diphosphate + Phosphoric acid + 1-(5'-Phosphoribosyl)-5-amino-4-(N-succinocarboxamide)-imidazole;  (cytoplasm)
   Genes: MCA0021

38. ATP:dADP phosphotransferase, EC 2.7.4.6
   ATP + 2'-Deoxyadenosine 5'-diphosphate => Adenosine 5'-diphosphate + dATP  (cytoplasm)
   Genes: MCA2886

39. 2'-Deoxyinosine-5'-triphosphate pyrophosphohydrolase;, EC 3.6.1.-
   H2O + 2'-Deoxyinosine 5'-triphosphate => Diphosphoric acid + 2'-Deoxyinosine 5'-phosphate;  (cytoplasm)
   Genes: MCA3023

40. XTP pyrophosphohydrolase;, EC 3.6.1.-
   H2O + Xanthosine 5'-triphosphate => Diphosphoric acid + (9-D-Ribosylxanthine)-5'-phosphate  (cytoplasm)
   Genes: MCA3023

41. xanthosine 5'-phosphate phosphohydrolase, EC 3.1.3.5
   H2O + (9-D-Ribosylxanthine)-5'-phosphate => Phosphoric acid + Xanthosine  (cytoplasm)
   Genes: MCA0448 or MCA1322 or MCA2418 or MCA2982

42. Xanthosine-5'-phosphate:L-glutamine amido-ligase (AMP-forming), EC 6.3.5.2
   H2O + ATP + L-Glutamine + (9-D-Ribosylxanthine)-5'-phosphate => Diphosphoric acid + L-Glutamic acid + Guanylic acid + Adenosine 5'-monophosphate  (cytoplasm)
   Genes: MCA0290

43. Xanthosine-5'-phosphate:ammonia ligase (AMP-forming), EC 6.3.5.2
   ATP + Ammonia + (9-D-Ribosylxanthine)-5'-phosphate => Diphosphoric acid + Guanylic acid + Adenosine 5'-monophosphate  (cytoplasm)
   Genes: MCA0290

44. ATP:dGMP phosphotransferase, EC 2.7.4.8
   ATP + Deoxyguanosine monophosphate => Adenosine 5'-diphosphate + 2'-Deoxyguanosine 5'-diphosphate  (cytoplasm)
   Genes: MCA2975

45. ATP:dAMP phosphotransferase, EC 2.7.4.3
   ATP + Deoxyadenosine monophosphate => Adenosine 5'-diphosphate + 2'-Deoxyadenosine 5'-diphosphate  (cytoplasm)
   Genes: MCA2066

46. ADP-ribose ribophosphohydrolase, EC 3.6.1.13, 3.6.1.-
   H2O + Adenosine diphosphate ribose => Adenosine 5'-monophosphate + Ribose 5-phosphate  (cytoplasm)
   Genes: MCA1477

47. ATP:IDP phosphotransferase, EC 2.7.4.6
   ATP + Inosine diphosphate => Adenosine 5'-diphosphate + Inosine tripolyphosphate  (cytoplasm)
   Genes: MCA2886

48. Inosine 5'-triphosphate pyrophosphohydrolase, EC 3.6.1.8, 3.6.1.-
   H2O + Inosine tripolyphosphate => Diphosphoric acid + 5'-IMP  (cytoplasm)
   Genes: MCA0046

49. IMP:NAD+ oxidoreductase, EC 1.1.1.205
   H2O + NAD+ + 5'-IMP => Hydron + Reduced nicotinamide adenine dinucleotide + (9-D-Ribosylxanthine)-5'-phosphate  (cytoplasm)
   Genes: MCA0291

50. inosine 5'-monophosphate phosphohydrolase, EC 3.1.3.5
   H2O + 5'-IMP => Phosphoric acid + Inosine  (cytoplasm)
   Genes: MCA0448 or MCA1322 or MCA2418 or MCA2982

51. ATP:sulfate adenylyltransferase, EC 2.7.7.4
   ATP + Sulfuric acid => Diphosphoric acid + 5'-Adenylyl sulfate  (cytoplasm)
   Genes: MCA2628 or MCA2629

52. ATP:adenylylsulfate 3'-phosphotransferase, EC 2.7.1.25
   ATP + 5'-Adenylyl sulfate => Adenosine 5'-diphosphate + 3'-Phosphoadenylyl sulfate  (cytoplasm)
   Genes: MCA2204 or MCA2628

53. P1,P4-bis(5'-adenosyl)-tetraphosphate nucleotidebisphosphohydrolase, EC 3.6.1.41
   H2O + P1,P4-Bis(5'-adenosyl)tetraphosphate => 2 Adenosine 5'-diphosphate  (cytoplasm)
   Genes: MCA0159

54. ATP diphosphohydrolase (diphosphate-forming);, EC 3.6.1.8, 3.6.1.9
   H2O + ATP => Diphosphoric acid + Adenosine 5'-monophosphate  (cytoplasm)
   Genes: MCA0046

55. ATP phosphohydrolase, EC 3.6.1.3, 3.6.1.8, 3.6.1.15
   H2O + ATP => Adenosine 5'-diphosphate + Phosphoric acid  (cytoplasm)
   Genes: MCA0046

Genes: MCA2530, MCA2529, MCA0021, MCA1747, MCA1784, MCA0673, MCA0816, MCA2009, MCA0373, MCA0361, MCA3023, MCA2886, MCA2123, MCA0448, MCA1322, MCA2418, MCA2982, MCA1985, MCA2975, MCA1634, MCA2543, MCA1637, MCA2597, MCA2066, MCA0290, MCA1978, MCA0291, MCA1741, MCA2489, MCA1477, MCA0046, MCA2628, MCA2629, MCA2204, MCA1920, MCA2023, MCA0047, MCA0159

Subsystem: Purine metabolism